AGORA 1.03 Ruminococcus sp. 5_1_39BFAA: beta-Alanine metabolism
Organism: Ruminococcus sp. 5_1_39BFAA
3 reactions and 2 genes.

reaction | equation | compartment | EC | gene rule | PMID
Aminobutyraldehyde Dehydrogenase | 4-Aminobutanal + H2O + NAD+ -> 4-Aminobutanoate + 2 H+ + NADH | cytosol | 1.2.1.-, 1.2.1.19, 1.2.1.3 | 457412.4.peg.128 | -
4-Aminobutyraldehyde:nad[c]+ oxidoreductase | 4-Aminobutanal + H2O + NADP+ <-> 4-Aminobutanoate + 2 H+ + NADPH | cytosol | - | 457412.4.peg.128 | -
Aspartate 1-Decarboxylase | L-aspartate(1-) + H+ -> beta-alanine + CO2 | cytosol | 4.1.1.11, 4.1.1.15 | 457412.4.peg.903 | -

Genes: 457412.4.peg.128, 457412.4.peg.903